Cardiolipin Biosynthesis CL(13:0/a-13:0/14:0/24:0) (SMP0196019)

Organism: Homo sapiens
Category: Metabolite Pathway / Metabolic

Summary
Cardiolipin (CL) is an important component of the inner mitochondrial membrane where it constitutes about 20% of the total lipid composition. It is essential for the optimal function of numerous enzymes that are involved in mitochondrial energy metabolism (Wikipedia). Cardiolipin biosynthesis occurs mainly in the mitochondria, but there also exists an alternative synthesis route for CDP-diacylglycerol that takes place in the endoplasmic reticulum. This second route may supplement this pathway. All membrane-localized enzymes are coloured dark green in the image. First, dihydroxyacetone phosphate (or glycerone phosphate) from glycolysis is used by the cytosolic enzyme glycerol-3-phosphate dehydrogenase [NAD(+)] to synthesize sn-glycerol 3-phosphate. Second, the mitochondrial outer membrane enzyme glycerol-3-phosphate acyltransferase esterifies an acyl-group to the sn-1 position of sn-glycerol 3-phosphate to form 1-acyl-sn-glycerol 3-phosphate (lysophosphatidic acid or LPA). Third, the enzyme 1-acyl-sn-glycerol-3-phosphate acyltransferase converts LPA into phosphatidic acid (PA or 1,2-diacyl-sn-glycerol 3-phosphate) by esterifying an acyl-group to the sn-2 position of the glycerol backbone. PA is then transferred to the inner mitochondrial membrane to continue cardiolipin synthesis. Fourth, magnesium-dependent phosphatidate cytidylyltransferase catalyzes the conversion of PA into CDP-diacylglycerol. Fifth, CDP-diacylglycerol--glycerol-3-phosphate 3-phosphatidyltransferase synthesizes phosphatidylglycerophosphate (PGP). Sixth, phosphatidylglycerophosphatase and protein-tyrosine phosphatase dephosphorylates PGP to form phosphatidylglycerol (PG). Last, cardiolipin synthase catalyzes the synthesis of cardiolipin by transferring a phosphatidyl group from a second CDP-diacylglycerol to PG. It requires a divalent metal cation cofactor.

Reactions among these elements
1. Dihydroxyacetone phosphate + NADH => Glycerol 3-phosphate + NAD; catalysed by Glycerol-3-phosphate dehydrogenase [NAD(+)], cytoplasmic (GPD1)

Proteins
Glycerol-3-phosphate dehydrogenase [NAD(+)], cytoplasmic (GPD1, P21695); 1-Acyl-sn-glycerol-3-phosphate acyltransferase epsilon (AGPAT5, Q9NUQ2); Phosphatidate cytidylyltransferase 2 (CDS2, O95674); CDP-diacylglycerol--glycerol-3-phosphate 3-phosphatidyltransferase, mitochondrial (PGS1, Q32NB8); Phosphatidylglycerophosphatase and protein-tyrosine phosphatase 1 (PTPMT1, Q8WUK0); Cardiolipin synthase (CRLS1, Q9UJA2); Glycerol-3-phosphate acyltransferase

Genes in the diagram
GPAM

Metabolites
Anteisotridecanoyl-CoA; CDP-DG(14:0/24:0); Coenzyme A; Cytidine monophosphate; Cytidine triphosphate; Dihydroxyacetone phosphate; Glycerol 3-phosphate; Hydrogen Ion; NAD; NADH; PG(16:0/16:0); Phosphate; Pyrophosphate; Tridecanoyl-CoA; Water

References
PMID 16678169, PMID 21173190, PMID 22409430, PMID 18238778, PMID 16460752, PMID 24549054, PMID 7772607, PMID 14702039, PMID 17974005